A KEGG organism pathway
Organism: Listeria monocytogenes 07PF0776 (serotype 4b) (Prokaryotes > Bacteria > Bacilli > Listeria)
Projected from a reference pathway through KEGG orthologs, so not all of it need apply to this organism.

Reactions:
- L-Aspartate => 4-Phospho-L-aspartate. ATP + L-Aspartate <=> ADP + 4-Phospho-L-aspartate (R00480, EC 2.7.2.4). Catalysed by aspartate kinase: MUO_06370, MUO_07405, MUO_11855.
- Pyruvate + L-Aspartate 4-semialdehyde => (2S,4S)-4-Hydroxy-2,3,4,5-tetrahydrodipicolinate. L-Aspartate 4-semialdehyde + Pyruvate <=> (2S,4S)-4-Hydroxy-2,3,4,5-tetrahydrodipicolinate + H2O (R10147, EC 4.3.3.7). Catalysed by 4-hydroxy-tetrahydrodipicolinate synthase: MUO_07400.
- (2S,4S)-4-Hydroxy-2,3,4,5-tetrahydrodipicolinate => 2,3,4,5-Tetrahydrodipicolinate. 2,3,4,5-Tetrahydrodipicolinate + NAD+ + H2O <=> (2S,4S)-4-Hydroxy-2,3,4,5-tetrahydrodipicolinate + NADH + H+ (R04198, EC 1.17.1.8). Catalysed by 4-hydroxy-tetrahydrodipicolinate reductase: MUO_09785.
- (2S,4S)-4-Hydroxy-2,3,4,5-tetrahydrodipicolinate => 2,3,4,5-Tetrahydrodipicolinate. 2,3,4,5-Tetrahydrodipicolinate + NADP+ + H2O <=> (2S,4S)-4-Hydroxy-2,3,4,5-tetrahydrodipicolinate + NADPH + H+ (R04199, EC 1.17.1.8). Catalysed by 4-hydroxy-tetrahydrodipicolinate reductase: MUO_09785.

Other genes on the map:
- MUO_07410: aspartate-semialdehyde dehydrogenase [K00133; EC 1.2.1.11]

Name of this pathway: Monobactam biosynthesis - Listeria monocytogenes 07PF0776 (serotype 4b)
KEGG pathway lmp00261
Class: Metabolism > Biosynthesis of other secondary metabolites
